phospholipases in an organism or community that the file does not name
Subsystem of metacyc_16_0_correct_with_REVERSE (sthiele/pyasp), a genome-scale metabolic model of an organism or community that the file does not name. It holds 4 reactions.
The model file names no subsystems; reactions are grouped by the subsystem or pathway that their identifiers have in BiGG, VMH, KEGG or MetaCyc, so a group may be only a fragment of its pathway.

- a phosphatidylcholine: + H2O: H2O -> a 1-lysophosphatidylcholine: + a fatty acid: + H+: H in the CCO-CYTOSOL. phosphatidylcholine 1-acylhydrolase, no gene assigned.
- a phosphatidylcholine: + H2O: H2O -> a 2-lysophosphatidylcholine: + a fatty acid: + H+: H in the CCO-CYTOSOL. Lecithinase A, no gene assigned.
- a phosphatidylcholine: + H2O: H2O -> a 1,2-diacyl-sn-glycerol-3-phosphate: + choline: C5H14NO + H+: H in the CCO-CYTOSOL. Phospholipase D, no gene assigned.
- a phosphatidylcholine: + H2O: H2O -> phosphoryl-choline: C5H13NO4P + a 1,2-diacylglycerol: + H+: H in the CCO-CYTOSOL. Phosphatidylcholine cholinephosphohydrolase, no gene assigned.